Path2Models BMID000000142477: Novobiocin biosynthesis
Organism: Sulfolobus islandicus (strain REY15A)
2 reactions and 4 genes.
The model assigns no subsystems; reactions are grouped by the KEGG pathway of their KEGG reaction, so a group may be only a fragment of its pathway. Arrows are two-way because the pipeline did not curate directions.

1. L-tyrosine:2-oxoglutarate aminotransferase, EC 2.6.1.1, 2.6.1.5, 2.6.1.57, 2.6.1.9
   2-oxoglutarate + L-tyrosine zwitterion <-> 3-(4-hydroxyphenyl)pyruvate + L-glutamate  (intracellular)
   Genes: SIRE_RS06010 or hisC or SIRE_RS07875

2. Prephenate:NAD+ oxidoreductase(decarboxylating), EC 1.3.1.12, 1.3.1.43, 1.3.1.52
   prephenate + NAD(+) <-> NADH(2-) + CO(2) + 3-(4-hydroxyphenyl)pyruvate  (intracellular)
   Genes: SIRE_RS08615

Genes: SIRE_RS06010, hisC, SIRE_RS07875, SIRE_RS08615